Alternate Carbon Metabolism in an organism or community that the file does not name (part 1 of 2)
Subsystem of nonGapfilledEcoliModel (Tjmoutinho/CANYUNs), a genome-scale metabolic model of an organism or community that the file does not name. It holds 190 reactions and 221 genes.
The model file names no subsystems; reactions are grouped by the subsystem or pathway that their identifiers have in BiGG, VMH, KEGG or MetaCyc, so a group may be only a fragment of its pathway.

reaction | equation | compartment | EC | gene rule | PMID
2-dehydro-D-gluconate reductase (NADH) | 2-Dehydro-D-gluconate + H+ + Nicotinamide adenine dinucleotide - reduced → D-Gluconate + Nicotinamide adenine dinucleotide | cytosol | - | fig_511145_12_peg_3666_b3553_VBIEscCol129921_3666_ | -
5-dehydro-D-gluconate reductase | 5-Dehydro-D-gluconate + H+ + Nicotinamide adenine dinucleotide phosphate - reduced ⇌ D-Gluconate + Nicotinamide adenine dinucleotide phosphate | cytosol | 1.1.1, 1.1.1.69 | fig_511145_12_peg_2871_b2774_VBIEscCol129921_2871_ or fig_511145_12_peg_4397_b4266_VBIEscCol129921_4397_ | -
Gluconokinase | ATP + D-Gluconate → 6-Phospho-D-gluconate + ADP + H+ | cytosol | 2.7.1.12 | fig_511145_12_peg_3533_b3437_VBIEscCol129921_3533_ or fig_511145_12_peg_4399_b4268_VBIEscCol129921_4399_ | -
2-dehydro-D-gluconate reductase (NADPH) | 2-Dehydro-D-gluconate + H+ + Nicotinamide adenine dinucleotide phosphate - reduced → D-Gluconate + Nicotinamide adenine dinucleotide phosphate | cytosol | 1.1.1.215 | fig_511145_12_peg_3666_b3553_VBIEscCol129921_3666_ | -
2hh24dd hydratase | 2-Hydroxyhepta-2-4-dienedioate + H2O → 2,4-Dihydroxyhept-2-enedioate | cytosol | - | fig_511145_12_peg_2176_b2099_VBIEscCol129921_2176_ | -
2,4-dihydroxyhept-2-ene-1,7-dioic acid aldolase | 2,4-Dihydroxyhept-2-enedioate → Pyruvate + Succinic semialdehyde | cytosol | 4.1.2, 4.1.2.52 | fig_511145_12_peg_2336_b2245_VBIEscCol129921_2336_ or (fig_511145_12_peg_2177_b2100_VBIEscCol129921_2177_ and fig_511145_12_peg_385_b4580_VBIEscCol129921_0385_) | -
2-dehydro-3-deoxy-6-phosphogalactonate aldolase | 2-Dehydro-3-deoxy-D-galactonate 6-phosphate ⇌ Glyceraldehyde 3-phosphate + Pyruvate | cytosol | 4.1.2.21, 4.1.2.55 | fig_511145_12_peg_3816_b4477_VBIEscCol129921_3816_ | -
Tagatose-bisphosphate aldolase | D-Tagatose 1,6-biphosphate ⇌ Dihydroxyacetone phosphate + Glyceraldehyde 3-phosphate | cytosol | 4.1.2.40 | fig_511145_12_peg_2173_b2096_VBIEscCol129921_2173_ or (fig_511145_12_peg_2172_b2095_VBIEscCol129921_2172_ and fig_511145_12_peg_2173_b2096_VBIEscCol129921_2173_) or (fig_511145_12_peg_3226_b3132_VBIEscCol129921_3226_ and fig_511145_12_peg_3232_b3137_VBIEscCol129921_3232_) | -
L-fuculose 1-phosphate aldolase | L-Fuculose 1-phosphate ⇌ Dihydroxyacetone phosphate + L-Lactaldehyde | cytosol | 4.1.2.17 | fig_511145_12_peg_2832_b2738_VBIEscCol129921_2832_ or fig_511145_12_peg_2900_b2800_VBIEscCol129921_2900_ | -
Glycerol-3-phosphate dehydrogenase (NADP) | Glycerol 3-phosphate + Nicotinamide adenine dinucleotide phosphate ⇌ Dihydroxyacetone phosphate + H+ + Nicotinamide adenine dinucleotide phosphate - reduced | cytosol | 1.1.1.94 | fig_511145_12_peg_3727_b3608_VBIEscCol129921_3727_ | -
Rhamnulose-1-phosphate aldolase | L-Rhamnulose 1-phosphate ⇌ Dihydroxyacetone phosphate + L-Lactaldehyde | cytosol | 4.1.2.19 | fig_511145_12_peg_4017_b3902_VBIEscCol129921_4017_ | -
Lactaldehyde dehydrogenase | H2O + L-Lactaldehyde + Nicotinamide adenine dinucleotide → 2 H+ + L-Lactate + Nicotinamide adenine dinucleotide - reduced | cytosol | 1.2.1.22 | fig_511145_12_peg_1290_b1241_VBIEscCol129921_1290_ or fig_511145_12_peg_1356_b1300_VBIEscCol129921_1356_ or fig_511145_12_peg_1478_b1415_VBIEscCol129921_1478_ or fig_511145_12_peg_367_b0356_VBIEscCol129921_0367_ or fig_511145_12_peg_3704_b3588_VBIEscCol129921_3704_ | -
Lacaldehyde reductase (S-propane-1,2-diol forming) | H+ + L-Lactaldehyde + Nicotinamide adenine dinucleotide - reduced ⇌ (S)-Propane-1,2-diol + Nicotinamide adenine dinucleotide | cytosol | 1.1.1.77 | fig_511145_12_peg_2899_b2799_VBIEscCol129921_2899_ | -
Methylisocitrate lyase | Methylisocitrate ⇌ Pyruvate + Succinate | cytosol | 4.1.3.30 | fig_511145_12_peg_339_b0331_VBIEscCol129921_0339_ | -
Propanoyl-CoA: succinate CoA-transferase | Propanoyl-CoA + Succinate → Propionate (n-C3:0) + Succinyl-CoA | cytosol | 2.8.3.1 | fig_511145_12_peg_3015_b2920_VBIEscCol129921_3015_ | -
Acetate-CoA ligase (ADP-forming) | ATP + Coenzyme A + Propionate (n-C3:0) → ADP + Phosphate + Propanoyl-CoA | cytosol | 6.2.1.13 | fig_511145_12_peg_342_b0335_VBIEscCol129921_0342_ or fig_511145_12_peg_4192_b4069_VBIEscCol129921_4192_ | -
2-methylcitrate synthase | H2O + Oxaloacetate + Propanoyl-CoA → 2-Methylcitrate + Coenzyme A + H+ | cytosol | 2.3.3.5 | fig_511145_12_peg_340_b0333_VBIEscCol129921_0340_ | -
2-methylcitrate dehydratase | 2-Methylcitrate → Cis-2-Methylaconitate + H2O | cytosol | 4.2.1.79 | fig_511145_12_peg_341_b0334_VBIEscCol129921_0341_ | -
2-methylisocitrate dehydratase | Cis-2-Methylaconitate + H2O ⇌ Methylisocitrate | cytosol | 4.2.1.99 | fig_511145_12_peg_120_b0118_VBIEscCol129921_0120_ or fig_511145_12_peg_1327_b1276_VBIEscCol129921_1327_ | -
Phosphate acetyltransferase | Phosphate + Propanoyl-CoA → Coenzyme A + Propanoyl phosphate | cytosol | 2.3.1.222, 2.3.1.8 | fig_511145_12_peg_2392_b2297_VBIEscCol129921_2392_ | -
Propionate kinase | ADP + Propanoyl phosphate ⇌ ATP + Propionate (n-C3:0) | cytosol | 2.7.2.15 | fig_511145_12_peg_3209_b3115_VBIEscCol129921_3209_ | -
Methylmalonyl-CoA mutase | Succinyl-CoA → (S)-Methylmalonyl-CoA | cytosol | - | fig_511145_12_peg_3012_b2917_VBIEscCol129921_3012_ | -
Methylmalonyl-CoA decarboxylase | H+ + (S)-Methylmalonyl-CoA → CO2 + Propanoyl-CoA | cytosol | 4.1.1.41, 4.1.1.9 | fig_511145_12_peg_3014_b2919_VBIEscCol129921_3014_ | -
Methylmalonyl-CoA epimerase | (R)-Methylmalonyl-CoA ⇌ (S)-Methylmalonyl-CoA | cytosol | 5.1.99.1 | - | -
Methylmalonyl-CoA mutase | Succinyl-CoA → (R)-Methylmalonyl-CoA | cytosol | 5.4.99.2 | fig_511145_12_peg_3012_b2917_VBIEscCol129921_3012_ or fig_511145_12_peg_3320_b3224_VBIEscCol129921_3320_ | -
3-hydroxycinnamate hydroxylase | 3-hydroxycinnamic acid + H+ + Nicotinamide adenine dinucleotide - reduced + O2 → 2,3-dihydroxicinnamic acid + H2O + Nicotinamide adenine dinucleotide | cytosol | 1.14.13.127 | fig_511145_12_peg_355_b0347_VBIEscCol129921_0355_ | -
2,3-dihydroxycinnamate 1,2-dioxygenase | 2,3-dihydroxicinnamic acid + O2 → H+ + 2-hydroxy-6-ketononatrienedioate | cytosol | 1.13.11.16 | fig_511145_12_peg_356_b0348_VBIEscCol129921_0356_ | -
2-hydroxy-6-ketononotrienedioate hydrolase | H2O + 2-hydroxy-6-ketononatrienedioate → Fumarate + H+ + 2-Oxopent-4-enoate | cytosol | 3.7.1.14 | fig_511145_12_peg_357_b0349_VBIEscCol129921_0357_ | -
2-oxopent-4-enoate hydratase | H2O + 2-Oxopent-4-enoate → 4-Hydroxy-2-oxopentanoate | cytosol | 4.2.1.80 | fig_511145_12_peg_358_b0350_VBIEscCol129921_0358_ | -
4-hydroxy-2-oxopentanoate aldolase | 4-Hydroxy-2-oxopentanoate → Acetaldehyde + Pyruvate | cytosol | 4.1.2, 4.1.2.n4, 4.1.3.39 | fig_511145_12_peg_360_b0352_VBIEscCol129921_0360_ | -
Aldehyde dehydrogenase (acetaldehyde, NAD) | Acetaldehyde + H2O + Nicotinamide adenine dinucleotide → Acetate + 2 H+ + Nicotinamide adenine dinucleotide - reduced | cytosol | 1.2.1.3, 1.2.1.5 | fig_511145_12_peg_1356_b1300_VBIEscCol129921_1356_ or fig_511145_12_peg_3704_b3588_VBIEscCol129921_3704_ | -
Aldehyde dehydrogenase (acetaldehyde, NADP) | Acetaldehyde + H2O + Nicotinamide adenine dinucleotide phosphate → Acetate + 2 H+ + Nicotinamide adenine dinucleotide phosphate - reduced | cytosol | 1.2.1.-, 1.2.1.4, 1.2.1.5 | fig_511145_12_peg_3704_b3588_VBIEscCol129921_3704_ | -
3-(3-hydroxy-phenyl)propionate hydroxylase | 3-(3-hydroxy-phenyl)propionate + H+ + Nicotinamide adenine dinucleotide - reduced + O2 → 3-(2,3-Dihydroxyphenyl)propanoate + H2O + Nicotinamide adenine dinucleotide | cytosol | 1.14.13.127 | fig_511145_12_peg_355_b0347_VBIEscCol129921_0355_ | -
2,3-dihydroxypheylpropionate 1,2-dioxygenase | 3-(2,3-Dihydroxyphenyl)propanoate + O2 → H+ + 2-Hydroxy-6-oxonona-2,4-diene-1,9-dioate | cytosol | 1.13.11.16 | fig_511145_12_peg_356_b0348_VBIEscCol129921_0356_ | -
2-hydroxy-6-ketonona-2,4-dienedioic acid hydrolase | H2O + 2-Hydroxy-6-oxonona-2,4-diene-1,9-dioate → H+ + 2-Oxopent-4-enoate + Succinate | cytosol | 3.7.1.14 | fig_511145_12_peg_357_b0349_VBIEscCol129921_0357_ | -
Arabinose-5-phosphate isomerase | D-Ribulose 5-phosphate ⇌ D-Arabinose 5-phosphate | cytosol | 5.3.1.13 | fig_511145_12_peg_2799_b2708_VBIEscCol129921_2799_ or fig_511145_12_peg_3291_b3197_VBIEscCol129921_3291_ | -
Alpha-amylase | 1,4-alpha-D-glucan → Maltohexaose | cytosol | - | fig_511145_12_peg_2009_b1927_VBIEscCol129921_2009_ or fig_511145_12_peg_2014_b1932_VBIEscCol129921_2014_ | -
Amylomaltase (maltohexaose) | Maltose + Maltohexaose → D-Glucose + Maltoheptaose | cytosol | 2.4.1.25 | fig_511145_12_peg_3512_b3416_VBIEscCol129921_3512_ | -
Xylose isomerase | D-Glucose ⇌ D-Fructose | cytosol | 5.3.1.5 | fig_511145_12_peg_3680_b3565_VBIEscCol129921_3680_ | -
Hexokinase (D-fructose:ATP) | ATP + D-Fructose → ADP + D-Fructose 6-phosphate + H+ | cytosol | 2.7.1.1, 2.7.1.4 | fig_511145_12_peg_407_b0394_VBIEscCol129921_0407_ | -
Allulose 6-phosphate epimerase | Allulose 6-phosphate ⇌ D-Fructose 6-phosphate | cytosol | 5.1.3, 5.1.3.- | fig_511145_12_peg_4211_b4085_VBIEscCol129921_4211_ | -
D-fructose 6-phosphate phosphatase | D-Fructose 6-phosphate + H2O → D-Fructose + Phosphate | cytosol | - | fig_511145_12_peg_849_b0822_VBIEscCol129921_0849_ or fig_511145_12_peg_872_b0844_VBIEscCol129921_0872_ | -
Mannitol-1-phosphate 5-dehydrogenase | D-Mannitol 1-phosphate + Nicotinamide adenine dinucleotide ⇌ D-Fructose 6-phosphate + H+ + Nicotinamide adenine dinucleotide - reduced | cytosol | 1.1.1.17 | fig_511145_12_peg_3718_b3600_VBIEscCol129921_3718_ | -
Sorbitol-6-phosphate dehydrogenase | Nicotinamide adenine dinucleotide + D-Sorbitol 6-phosphate ⇌ D-Fructose 6-phosphate + H+ + Nicotinamide adenine dinucleotide - reduced | cytosol | 1.1.1.140 | fig_511145_12_peg_2796_b2705_VBIEscCol129921_2796_ | -
Maltodextrin glucosidase (maltoheptaose) | H2O + Maltoheptaose → D-Glucose + Maltohexaose | cytosol | 3.2.1.20 | fig_511145_12_peg_3776_b3656_VBIEscCol129921_3776_ or fig_511145_12_peg_419_b0403_VBIEscCol129921_0419_ | -
Maltodextrin glucosidase (maltohexaose) | H2O + Maltohexaose → D-Glucose + Maltopentaose | cytosol | 3.2.1.20 | fig_511145_12_peg_3776_b3656_VBIEscCol129921_3776_ or fig_511145_12_peg_419_b0403_VBIEscCol129921_0419_ | -
Amylomaltase (maltopentaose) | Maltose + Maltopentaose → D-Glucose + Maltohexaose | cytosol | 2.4.1.25 | fig_511145_12_peg_3512_b3416_VBIEscCol129921_3512_ | -
Maltodextrin phosphorylase (maltohexaose) | Maltohexaose + Phosphate ⇌ D-Glucose 1-phosphate + Maltopentaose | cytosol | 2.4.1.1 | fig_511145_12_peg_3513_b3417_VBIEscCol129921_3513_ | -
Maltodextrin phosphorylase (maltopentaose) | Maltopentaose + Phosphate ⇌ D-Glucose 1-phosphate + Maltotetraose | cytosol | 2.4.1.1 | fig_511145_12_peg_3513_b3417_VBIEscCol129921_3513_ | -
Maltodextrin phosphorylase (maltoheptaose) | Maltoheptaose + Phosphate ⇌ D-Glucose 1-phosphate + Maltohexaose | cytosol | 2.4.1.1 | fig_511145_12_peg_3513_b3417_VBIEscCol129921_3513_ | -
Phosphoglucomutase | D-Glucose 1-phosphate ⇌ D-Glucose 6-phosphate | cytosol | 5.4.2.2, 5.4.2.5, 5.4.2.8 | fig_511145_12_peg_2784_b2690_VBIEscCol129921_2784_ or fig_511145_12_peg_3838_b3715_VBIEscCol129921_3838_ or fig_511145_12_peg_717_b0688_VBIEscCol129921_0717_ | -
Fructoselysine phosphate deglycase | Fructoselysine Phosphate + H2O ⇌ D-Glucose 6-phosphate + L-Lysine | cytosol | - | fig_511145_12_peg_3465_b3371_VBIEscCol129921_3465_ | -
Alpha,alpha-trehalose-phosphate synthase (UDP-forming) | D-Glucose 6-phosphate + UDPglucose → H+ + Alpha,alpha'-Trehalose 6-phosphate + UDP | cytosol | 2.4.1.15 | fig_511145_12_peg_1977_b1896_VBIEscCol129921_1977_ | -
Trehalose-6-phosphate hydrolase | H2O + Alpha,alpha'-Trehalose 6-phosphate → D-Glucose 6-phosphate + D-Glucose | cytosol | 3.2.1.122, 3.2.1.93 | fig_511145_12_peg_4371_b4239_VBIEscCol129921_4371_ | -
Trehalose-phosphatase | H2O + Alpha,alpha'-Trehalose 6-phosphate → Phosphate + Trehalose | cytosol | 3.1.3.12 | fig_511145_12_peg_1977_b1896_VBIEscCol129921_1977_ or fig_511145_12_peg_1978_b1897_VBIEscCol129921_1978_ | -
Maltose trehalose isomerase | Trehalose ⇌ Maltose | cytosol | 5.4.99.16 | fig_511145_12_peg_1365_b1309_VBIEscCol129921_1365_ | -
Amylomaltase (maltotriose) | Maltose + Maltotriose → D-Glucose + Maltotetraose | cytosol | 2.4.1.25 | fig_511145_12_peg_3512_b3416_VBIEscCol129921_3512_ | -
Amylomaltase (maltotetraose) | Maltose + Maltotetraose → D-Glucose + Maltopentaose | cytosol | 2.4.1.25 | fig_511145_12_peg_3512_b3416_VBIEscCol129921_3512_ | -
Maltodextrin glucosidase (maltopentaose) | H2O + Maltopentaose → D-Glucose + Maltotetraose | cytosol | 3.2.1.20, 3.2.1.74 | fig_511145_12_peg_3776_b3656_VBIEscCol129921_3776_ or fig_511145_12_peg_419_b0403_VBIEscCol129921_0419_ | -
Maltodextrin glucosidase (maltotetraose) | H2O + Maltotetraose → D-Glucose + Maltotriose | cytosol | - | fig_511145_12_peg_3776_b3656_VBIEscCol129921_3776_ or fig_511145_12_peg_419_b0403_VBIEscCol129921_0419_ | -
Maltodextrin glucosidase (maltotriose) | H2O + Maltotriose → D-Glucose + Maltose | cytosol | 3.2.1.20 | fig_511145_12_peg_3776_b3656_VBIEscCol129921_3776_ or fig_511145_12_peg_419_b0403_VBIEscCol129921_0419_ | -
Alpha,alpha-trehalase | H2O + Trehalose → 2 D-Glucose | cytosol | 3.2.1.28 | fig_511145_12_peg_3628_b3519_VBIEscCol129921_3628_ | -
UDPglucose--hexose-1-phosphate uridylyltransferase | Alpha-D-Galactose 1-phosphate + UDPglucose ⇌ D-Glucose 1-phosphate + UDPgalactose | cytosol | 2.7.7.12 | fig_511145_12_peg_784_b0758_VBIEscCol129921_0784_ | -
UDPglucose 4-epimerase | UDPglucose ⇌ UDPgalactose | cytosol | 5.1.3.2 | fig_511145_12_peg_2399_b2304_VBIEscCol129921_2399_ or fig_511145_12_peg_785_b0759_VBIEscCol129921_0785_ | -
Alpha-amylase (periplasm) | 1,4-alpha-D-glucan → Maltohexaose | periplasm | - | fig_511145_12_peg_3686_b3571_VBIEscCol129921_3686_ | -
Arbutin 6-phosphate glucohydrolase | Arbutin 6-phosphate + H2O → D-Glucose 6-phosphate + Hydroquinone | cytosol | 3.2.1.86 | fig_511145_12_peg_2996_b2901_VBIEscCol129921_2996_ | -
N-acetylmuramate 6-phosphate hydrolase | N-acetylmuramate 6-phosphate + H2O → N-Acetyl-D-glucosamine 6-phosphate + D-Lactate | cytosol | 4.2.1.126 | fig_511145_12_peg_2523_b2428_VBIEscCol129921_2523_ | -
N-acetylglucosamine-6-phosphate deacetylase | N-Acetyl-D-glucosamine 6-phosphate + H2O → Acetate + D-Glucosamine 6-phosphate | cytosol | 3.5.1.25 | fig_511145_12_peg_702_b0677_VBIEscCol129921_0702_ | -
Glucosamine-6-phosphate deaminase | D-Glucosamine 6-phosphate + H2O → D-Fructose 6-phosphate + Ammonium | cytosol | 3.5.99.6 | fig_511145_12_peg_3231_b3136_VBIEscCol129921_3231_ or fig_511145_12_peg_3841_b3718_VBIEscCol129921_3841_ or fig_511145_12_peg_703_b0678_VBIEscCol129921_0703_ | -
N-acetylmannosamine 6-phosphate epimerase | N-Acetyl-D-mannosamine 6-phosphate ⇌ N-Acetyl-D-glucosamine 6-phosphate | cytosol | 5.1.3.9 | fig_511145_12_peg_3319_b3223_VBIEscCol129921_3319_ | -
N-Acetylneuraminate lyase | N-Acetylneuraminate → N-Acetyl-D-mannosamine + Pyruvate | cytosol | 4.1.3.3 | fig_511145_12_peg_3321_b3225_VBIEscCol129921_3321_ | -
N-acetyl-D-mannosamine kinase | N-Acetyl-D-mannosamine + ATP → N-Acetyl-D-mannosamine 6-phosphate + ADP + H+ | cytosol | 2.7.1.60 | fig_511145_12_peg_3318_b3222_VBIEscCol129921_3318_ | -
Adenosine hydrolase | Adenosine + H2O → Adenine + D-Ribose | cytosol | 3.2.2.1, 3.2.2.7, 3.2.2.8 | fig_511145_12_peg_27_b0030_VBIEscCol129921_0027_ | -
Ribokinase | ATP + D-Ribose → ADP + H+ + Alpha-D-Ribose 5-phosphate | cytosol | 2.7.1.15 | fig_511145_12_peg_2245_b2160_VBIEscCol129921_2245_ or fig_511145_12_peg_2251_b2166_VBIEscCol129921_2251_ or fig_511145_12_peg_3877_b3752_VBIEscCol129921_3877_ or fig_511145_12_peg_3995_b3883_VBIEscCol129921_3995_ | -
Phosphopentomutase | Alpha-D-Ribose 1-phosphate ⇌ Alpha-D-Ribose 5-phosphate | cytosol | 5.4.2, 5.4.2.2, 5.4.2.7 | fig_511145_12_peg_3473_b3380_VBIEscCol129921_3473_ or fig_511145_12_peg_4531_b4383_VBIEscCol129921_4531_ | -
Ribose 5-phosphate phosphatase | H2O + Alpha-D-Ribose 5-phosphate → Phosphate + D-Ribose | cytosol | - | fig_511145_12_peg_849_b0822_VBIEscCol129921_0849_ or fig_511145_12_peg_872_b0844_VBIEscCol129921_0872_ | -
Alcohol dehydrogenase (glycerol) | D-Glyceraldehyde + H+ + Nicotinamide adenine dinucleotide - reduced ⇌ Glycerol + Nicotinamide adenine dinucleotide | cytosol | 1.1.1.21, 1.1.1.72 | fig_511145_12_peg_3106_b3011_VBIEscCol129921_3106_ or fig_511145_12_peg_367_b0356_VBIEscCol129921_0367_ | -
Glycerol dehydrogenase | Glycerol + Nicotinamide adenine dinucleotide → Dihydroxyacetone + H+ + Nicotinamide adenine dinucleotide - reduced | cytosol | 1.1.1.6 | fig_511145_12_peg_4067_b3945_VBIEscCol129921_4067_ or fig_511145_12_peg_628_b0599_VBIEscCol129921_0628_ | -
Dihydroxyacetone phosphotransferase | Dihydroxyacetone + Phosphoenolpyruvate → Dihydroxyacetone phosphate + Pyruvate | cytosol | 2.7.1.121 | (fig_511145_12_peg_2509_b2415_VBIEscCol129921_2509_ and fig_511145_12_peg_2510_b2416_VBIEscCol129921_2510_) or (fig_511145_12_peg_1245_b1198_VBIEscCol129921_1245_ and fig_511145_12_peg_1246_b1199_VBIEscCol129921_1246_ and fig_511145_12_peg_1247_b1200_VBIEscCol129921_1247_ and fig_511145_12_peg_2509_b2415_VBIEscCol129921_2509_ and fig_511145_12_peg_2510_b2416_VBIEscCol129921_2510_) | -
Glycerol kinase | ATP + Glycerol → ADP + Glycerol 3-phosphate + H+ | cytosol | 2.7.1.30 | fig_511145_12_peg_4043_b3926_VBIEscCol129921_4043_ | -
Glycerol-3-phosphatase | Glycerol 3-phosphate + H2O → Glycerol + Phosphate | cytosol | 3.1.3.2, 3.1.3.21 | fig_511145_12_peg_2387_b2293_VBIEscCol129921_2387_ or fig_511145_12_peg_849_b0822_VBIEscCol129921_0849_ or fig_511145_12_peg_872_b0844_VBIEscCol129921_0872_ | -
Aldehyde dehydrogenase (phenylacetaldehyde, NAD) | H2O + Nicotinamide adenine dinucleotide + Phenylacetaldehyde ⇌ 2 H+ + Nicotinamide adenine dinucleotide - reduced + Phenylacetic acid | cytosol | 1.2.1.39, 1.2.1.5 | fig_511145_12_peg_1448_b1385_VBIEscCol129921_1448_ | -
Phenylacetate-CoA ligase | ATP + Coenzyme A + Phenylacetic acid → AMP + Phenylacetyl-CoA + Diphosphate | cytosol | 6.2.1.30 | fig_511145_12_peg_1461_b1398_VBIEscCol129921_1461_ | -
Ring 1,2-phenylacetyl-CoA epoxidase (NADPH) | H+ + Nicotinamide adenine dinucleotide phosphate - reduced + O2 + Phenylacetyl-CoA → H2O + Nicotinamide adenine dinucleotide phosphate + Ring 1,2-epoxyphenylacetyl-CoA | cytosol | - | (fig_511145_12_peg_1452_b1389_VBIEscCol129921_1452_ and fig_511145_12_peg_1453_b1390_VBIEscCol129921_1453_ and fig_511145_12_peg_1454_b1391_VBIEscCol129921_1454_ and fig_511145_12_peg_1455_b1392_VBIEscCol129921_1455_) or (fig_511145_12_peg_1451_b1388_VBIEscCol129921_1451_ and fig_511145_12_peg_1452_b1389_VBIEscCol129921_1452_ and fig_511145_12_peg_1453_b1390_VBIEscCol129921_1453_ and fig_511145_12_peg_1454_b1391_VBIEscCol129921_1454_ and fig_511145_12_peg_1455_b1392_VBIEscCol129921_1455_) | -
Ring 1,2-epoxyphenylacetyl-CoA isomerase (oxepin-CoA forming) | Ring 1,2-epoxyphenylacetyl-CoA ⇌ 2-oxepin-2(3H)-ylideneacetyl-CoA | cytosol | - | fig_511145_12_peg_1457_b1394_VBIEscCol129921_1457_ | -
Oxepin-CoA hydrolase/ 3-oxo-5,6-dehydrosuberyl-CoA semialdehyde dehydrogenase (NADP+) | 2-oxepin-2(3H)-ylideneacetyl-CoA + 2 H2O + Nicotinamide adenine dinucleotide phosphate → 3-oxo-5,6-dehydrosuberyl-CoA + 2 H+ + Nicotinamide adenine dinucleotide phosphate - reduced | cytosol | - | fig_511145_12_peg_1450_b1387_VBIEscCol129921_1450_ | -
3-oxo-5,6-dehydrosuberyl-CoA thiolase | 3-oxo-5,6-dehydrosuberyl-CoA + Coenzyme A → 2,3-dehydroadipyl-CoA + Acetyl-CoA | cytosol | 2.3.1.223 | fig_511145_12_peg_1457_b1394_VBIEscCol129921_1457_ and fig_511145_12_peg_1460_b1397_VBIEscCol129921_1460_ | -
2,3-dehydroadipyl-CoA hydratase | 2,3-dehydroadipyl-CoA + H2O ⇌ (3S)-3-Hydroxyadipyl-CoA | cytosol | 4.2.1.17 | fig_511145_12_peg_1456_b1393_VBIEscCol129921_1456_ or fig_511145_12_peg_2437_b2341_VBIEscCol129921_2437_ or fig_511145_12_peg_3960_b3846_VBIEscCol129921_3960_ | -
3-hydroxyadipyl-CoA dehydrogenase (NAD+) | (3S)-3-Hydroxyadipyl-CoA + Nicotinamide adenine dinucleotide ⇌ H+ + Nicotinamide adenine dinucleotide - reduced + 3-Oxoadipyl-CoA | cytosol | 1.1.1.157, 1.1.1.35 | fig_511145_12_peg_1458_b1395_VBIEscCol129921_1458_ | -
Acetyl-CoA:acetoacetyl-CoA transferase | Acetoacetate + Acetyl-CoA → Acetoacetyl-CoA + Acetate | cytosol | 2.8.3.8, 2.8.3.9 | fig_511145_12_peg_2310_b2221_VBIEscCol129921_2310_ or fig_511145_12_peg_2311_b2222_VBIEscCol129921_2311_ or (fig_511145_12_peg_2310_b2221_VBIEscCol129921_2310_ and fig_511145_12_peg_2311_b2222_VBIEscCol129921_2311_) | -
Acetyl-CoA:butyrate-CoA transferase | Acetyl-CoA + Butyrate (n-C4:0) → Acetate + Butanoyl-CoA | cytosol | 2.8.3.8 | fig_511145_12_peg_2310_b2221_VBIEscCol129921_2310_ or fig_511145_12_peg_2311_b2222_VBIEscCol129921_2311_ or (fig_511145_12_peg_2310_b2221_VBIEscCol129921_2310_ and fig_511145_12_peg_2311_b2222_VBIEscCol129921_2311_) | -
Fatty acid oxidation (Butanoyl-CoA ) | Butanoyl-CoA + Flavin adenine dinucleotide oxidized + H2O + Nicotinamide adenine dinucleotide → Acetoacetyl-CoA + Flavin adenine dinucleotide reduced + H+ + Nicotinamide adenine dinucleotide - reduced | cytosol | - | fig_511145_12_peg_223_b0221_VBIEscCol129921_0223_ and fig_511145_12_peg_3960_b3846_VBIEscCol129921_3960_ | -
Acetyl-CoA:hexanoate-CoA transferase | Acetyl-CoA + Hexanoate (n-C6:0) → Acetate + Hexanoyl-CoA (n-C6:0CoA) | cytosol | 2.8.3.8 | fig_511145_12_peg_2310_b2221_VBIEscCol129921_2310_ or fig_511145_12_peg_2311_b2222_VBIEscCol129921_2311_ or (fig_511145_12_peg_2310_b2221_VBIEscCol129921_2310_ and fig_511145_12_peg_2311_b2222_VBIEscCol129921_2311_) | -
Aldehyde dehydrogenase (propanal, NADP) | H2O + Nicotinamide adenine dinucleotide phosphate + Propanal → 2 H+ + Nicotinamide adenine dinucleotide phosphate - reduced + Propionate (n-C3:0) | cytosol | - | fig_511145_12_peg_3704_b3588_VBIEscCol129921_3704_ | -